Path2Models BMID000000141613: Vitamin B6 metabolism
Organism: Thermoanaerobacter wiegelii Rt8.B1
2 reactions and 3 genes.
The model assigns no subsystems; reactions are grouped by the KEGG pathway of their KEGG reaction, so a group may be only a fragment of its pathway. Arrows are two-way because the pipeline did not curate directions.

reaction | equation | compartment | EC | gene rule | PMID
Pyridoxal 5-phosphate synthase | H(+) + pyridoxal 5'-phosphate + 3 H2O + L-glutamate + phosphate <-> D-ribulose 5-phosphate(2-) + L-glutamine zwitterion + D-glyceraldehyde 3-phosphate | intracellular | 4.3.3.6 | Thewi_0848 or Thewi_0847 | -
O-Phospho-4-hydroxy-L-threonine phospho-lyase (adding water) | H2O + 4-(phosphonooxy)-L-threonine <-> 4-hydroxy-L-threonine + phosphate | intracellular | 4.2.3.1 | Thewi_2606 | -

Genes: Thewi_0848, Thewi_0847, Thewi_2606